MetaCyc:chorismate biosynthesis from 3-dehydroquinate in Arabidopsis thaliana
Subsystem of Model Exported from COBRA Toolbox (emilpaulitz/PCM), a genome-scale metabolic model of Arabidopsis thaliana. It holds 5 reactions and 6 genes.

1. 3-dehydroquinate hydro-lyase, EC 4.2.1.10
   3-Dehydroquinate ⇌ H2O, water + 3-Dehydroshikimate  (chloroplast)
   Rhea 21096, 21097; KEGG R03084; MetaNetX MNXR153359

2. shikimate:NADP+ 3-oxidoreductase, EC 1.1.1.25, 1.1.1.282
   NADPH + H+, proton + 3-Dehydroshikimate → NADP+ + Shikimate  (chloroplast)
   Rhea 17737, 17738; KEGG R02413; MetaNetX MNXR104378

3. SA kinase, EC 2.7.1.71
   Adenosine 5-triphosphate + Shikimate → Adenosine 5-diphosphate + H+, proton + Shikimate 3-phosphate  (chloroplast)
   Rhea 13121, 13122; KEGG R02412; MetaNetX MNXR104379

4. phosphoenolpyruvate:3-phosphoshikimate 5-O-(1-carboxyvinyl)-transferase, EC 2.5.1.19
   Phosphoenolpyruvate + Shikimate 3-phosphate ⇌ Orthophosphate + 5-Enolpyruvyl-shikimate-3-phosphate  (chloroplast)
   Genes: LOC115705595 or LOC115705599 or lcl_NC_044371.1_prot_XP_030488829.1_2426 or lcl_NC_044371.1_prot_XP_030488833.1_2441
   Rhea 21256, 21257; KEGG R03460; MetaNetX MNXR103226

5. 5-O-(1-Carboxyvinyl)-3-phosphoshikimate phosphate-lyase (chorismate-forming), EC 4.2.3.5
   5-Enolpyruvyl-shikimate-3-phosphate → Orthophosphate + Chorismate  (chloroplast)
   Genes: LOC115706741 or LOC115723415
   Rhea 21020, 21021; KEGG R01714; MetaNetX MNXR96709